Alternate Carbon and Nitrogen source, Dipeptide Metabolism in an organism or community that the file does not name
Subsystem of GCF_012271835.1 (pascalaldo/bigg_models_data), a genome-scale metabolic model of an organism or community that the file does not name. It holds 5 reactions and 1 gene.
The model file names no subsystems; reactions are grouped by the subsystem or pathway that their identifiers have in BiGG, VMH, KEGG or MetaCyc, so a group may be only a fragment of its pathway.

- Beta Alaninamide + H2O => Beta-Alanine + Ammonium in the cytosol. Beta Alaninamide amidohydrolase, encoded by CLOINNGCF_012271835_19465.
- Beta alanylL alanine + H2O => D-Alanine + L-Alanine in the cytosol. Beta alanine L alanine dipeptidase, encoded by CLOINNGCF_012271835_19465.
- Beta alanyl beta alanine + H2O => 2 D-Alanine in the cytosol. Beta alanine beta alanine dipeptidase, encoded by CLOINNGCF_012271835_19465.
- Beta alanylL glycine + H2O => D-Alanine + Glycine in the cytosol. Beta alanine L glycine dipeptidase, encoded by CLOINNGCF_012271835_19465.
- Beta alanylL leucine + H2O => D-Alanine + L-Leucine in the cytosol. Beta alanine L leucine dipeptidase, encoded by CLOINNGCF_012271835_19465.